# Cardiolipin Biosynthesis CL(i-12:0/a-13:0/i-20:0/i-20:0)[rac] (SMP0357328)

Organism: Homo sapiens
Category: Metabolite Pathway / Metabolic

## Summary
Cardiolipin (CL) is an important component of the inner mitochondrial membrane where it constitutes about 20% of the total lipid composition. It is essential for the optimal function of numerous enzymes that are involved in mitochondrial energy metabolism (Wikipedia). Cardiolipin biosynthesis occurs mainly in the mitochondria, but there also exists an alternative synthesis route for CDP-diacylglycerol that takes place in the endoplasmic reticulum. This second route may supplement this pathway. All membrane-localized enzymes are coloured dark green in the image. First, dihydroxyacetone phosphate (or glycerone phosphate) from glycolysis is used by the cytosolic enzyme glycerol-3-phosphate dehydrogenase [NAD(+)] to synthesize sn-glycerol 3-phosphate. Second, the mitochondrial outer membrane enzyme glycerol-3-phosphate acyltransferase esterifies an acyl-group to the sn-1 position of sn-glycerol 3-phosphate to form 1-acyl-sn-glycerol 3-phosphate (lysophosphatidic acid or LPA). Third, the enzyme 1-acyl-sn-glycerol-3-phosphate acyltransferase converts LPA into phosphatidic acid (PA or 1,2-diacyl-sn-glycerol 3-phosphate) by esterifying an acyl-group to the sn-2 position of the glycerol backbone. PA is then transferred to the inner mitochondrial membrane to continue cardiolipin synthesis. Fourth, magnesium-dependent phosphatidate cytidylyltransferase catalyzes the conversion of PA into CDP-diacylglycerol. Fifth, CDP-diacylglycerol--glycerol-3-phosphate 3-phosphatidyltransferase synthesizes phosphatidylglycerophosphate (PGP). Sixth, phosphatidylglycerophosphatase and protein-tyrosine phosphatase dephosphorylates PGP to form phosphatidylglycerol (PG). Last, cardiolipin synthase catalyzes the synthesis of cardiolipin by transferring a phosphatidyl group from a second CDP-diacylglycerol to PG. It requires a divalent metal cation cofactor.

## Reactions among these elements
1. Dihydroxyacetone phosphate + NADH => Glycerol 3-phosphate + NAD; enzyme: Glycerol-3-phosphate dehydrogenase [NAD(+)], cytoplasmic (GPD1)
2. Isododecanoyl-CoA + Glycerol 3-phosphate => Coenzyme A + LysoPA(i-12:0/0:0); enzyme: Glycerol-3-phosphate acyltransferase (GPAM)
3. LysoPA(i-12:0/0:0) + Anteisotridecanoyl-CoA => PA(i-12:0/a-13:0) + Coenzyme A; enzyme: 1-Acyl-sn-glycerol-3-phosphate acyltransferase epsilon (AGPAT5)
4. Cytidine triphosphate + PA(i-12:0/a-13:0) => Pyrophosphate + CDP-DG(i-12:0/a-13:0); enzyme: Phosphatidate cytidylyltransferase 2 (CDS2)
5. CDP-DG(i-12:0/a-13:0) + Glycerol 3-phosphate => PGP(i-12:0/a-13:0) + Cytidine monophosphate; enzyme: CDP-diacylglycerol--glycerol-3-phosphate 3-phosphatidyltransferase, mitochondrial (PGS1)

## Proteins
Glycerol-3-phosphate dehydrogenase [NAD(+)], cytoplasmic (GPD1, P21695); 1-Acyl-sn-glycerol-3-phosphate acyltransferase epsilon (AGPAT5, Q9NUQ2); Phosphatidate cytidylyltransferase 2 (CDS2, O95674); CDP-diacylglycerol--glycerol-3-phosphate 3-phosphatidyltransferase, mitochondrial (PGS1, Q32NB8); Phosphatidylglycerophosphatase and protein-tyrosine phosphatase 1 (PTPMT1, Q8WUK0); Cardiolipin synthase (CRLS1, Q9UJA2); Glycerol-3-phosphate acyltransferase

## Genes in the diagram
GPAM

## Metabolites
Anteisotridecanoyl-CoA; CDP-DG(i-12:0/a-13:0); CDP-DG(i-20:0/i-20:0); Coenzyme A; Cytidine monophosphate; Cytidine triphosphate; Dihydroxyacetone phosphate; Glycerol 3-phosphate; Hydrogen Ion; Isododecanoyl-CoA; LysoPA(i-12:0/0:0); NAD; NADH; PA(i-12:0/a-13:0); PG(16:0/16:0); PGP(i-12:0/a-13:0); Phosphate; Pyrophosphate; Water

## References
PMID 16678169, PMID 21173190, PMID 22409430, PMID 16460752, PMID 24549054, PMID 7772607, PMID 14702039, PMID 17974005